Cysteine and methionine metabolism in Staphylococcus aureus subsp. aureus N315
Subsystem of 158879.11 (emmamglass/PATHGENN), a genome-scale metabolic model of Staphylococcus aureus subsp. aureus N315. It holds 24 reactions and 26 genes.
The model file names no subsystems; reactions are grouped by the subsystem or pathway that their identifiers have in BiGG, VMH, KEGG or MetaCyc, so a group may be only a fragment of its pathway.
The model names genes by KEGG entries, such as sau:SA2318. These are probably homologs, not this organism's own genes.

- L-Serine ⇌ Dehydroalanine + H2O in the cytosol. L-Serine hydro-lyase (deaminating) (EC 4.3.1.17), encoded by sau:SA2318 or sau:SA2319.
- L-Cystine + H2O ⇌ Thiocysteine + NH3 + Pyruvate in the cytosol. L-Cystine L-Cysteine-Lyase (Deaminating) (EC 4.4.1.1, 4.4.1.8), encoded by sau:SA0419 or fia:NA23_01565 or sau:SA0346.
- Acetyl-CoA + L-Serine ⇌ CoA + O-Acetyl-L-serine in the cytosol. Serine Acetyltransferase (EC 2.3.1.30), encoded by cnr:EB819_08515 or mem:Memar_0453 or sau:SA0487.
- H2S + O-Acetyl-L-serine → Acetate + L-Cysteine in the cytosol. Cysteine Synthase (EC 2.5.1.47, 2.5.1.65), encoded by sau:SA0471 or carc:NY10_1407 or sesp:BN6_39490.
- H2O + L-Cysteine → H2S + NH3 + Pyruvate + H+ in the cytosol. L-Cysteine Hydrogen-Sulfide-Lyase (Deaminating; Pyruvate-Forming) (EC 4.1.99.1, 4.4.1.1, 4.4.1.28), encoded by sau:SA0419 or fia:NA23_01565 or sau:SA0346.
- O-Acetyl-L-homoserine + L-Cysteine → Acetate + H+ + Cystathionine in the cytosol. O-Acetyl-L-Homoserine Succinate-Lyase (Adding Cysteine) (EC 2.5.1.48), encoded by sau:SA0347.
- L-Cysteine + O-Succinyl-L-homoserine → (2R)-2-azaniumyl-4-{[(2R)-2-azaniumyl-2-carboxylatoethyl]sulfanyl}butanoate + Succinate + H+ in the cytosol. O-Succinylhomoserine (Thiol)-Lyase (EC 2.5.1.48, 4.2.99.9), encoded by sau:SA0347.
- H2O + (2R)-2-azaniumyl-4-{[(2R)-2-azaniumyl-2-carboxylatoethyl]sulfanyl}butanoate → NH3 + Pyruvate + Homocysteine in the cytosol. Beta-cystathionase (EC 4.4.1.8), encoded by fia:NA23_01565 or sau:SA0346.
- 5-Methyltetrahydropteroyltri-L-glutamate + Homocysteine → L-Methionine + Tetrahydropteroyltri-L-glutamate in the cytosol. 5-Methyltetrahydropteroyltriglutamate---Homocysteine S-Methyltransferase (EC 2.1.1.14), encoded by sau:SA0344.
- 4-methylthio 2-oxobutyrate + L-Glutamate ⇌ 2-Oxoglutarate + L-Methionine in the cytosol. 2-keto-4-methylthiobutyrate transamination (EC 2.6.1.5, 2.6.1.57), encoded by sau:SA2347 or mdv:C5Q96_00430.
- L-Cysteate + 2-Oxoglutarate ⇌ 3-Sulfopyruvate + L-Glutamate in the cytosol. L-Cysteate:2-oxoglutarate aminotransferase (EC 2.6.1.1), encoded by tphg:FUT81_09625.
- 3-Sulfinoalanine + 2-Oxoglutarate ⇌ 3-Sulfinopyruvate + L-Glutamate in the cytosol. 3-Sulfino-L-Alanine:2-Oxoglutarate Aminotransferase (EC 2.6.1.1), encoded by tphg:FUT81_09625.
- Mercaptopyruvate + L-Glutamate ⇌ 2-Oxoglutarate + L-Cysteine in the cytosol. CGT (EC 2.6.1.1, 2.6.1.3), encoded by tphg:FUT81_09625.
- 5-Methyltetrahydrofolate + Homocysteine ⇌ L-Methionine + Tetrahydrofolate in the cytosol. 5-Methyltetrahydrofolate:L-homocysteine S-methyltransferase (EC 2.1.1.13), encoded by daa:AKL17_2636 or sagr:SAIL_20510.
- H2O + L-Methionine + trdox ⇌ L-Methionine S-oxide + trdrd in the cytosol. L-methionine:oxidized-thioredoxin S-oxidoreductase (EC 1.8.4.13, 1.8.4.14), encoded by sau:SA1540.
- H2O + ATP + L-Methionine → Phosphate + PPi + S-Adenosyl-L-methionine + H+ in the cytosol. Methionine Adenosyltransferase (EC 2.5.1.6), encoded by sau:SA1608.
- S-Adenosyl-L-methionine + DNA cytosine ⇌ S-Adenosyl-homocysteine + DNA 5-methylcytosine + H+ in the cytosol. DNA (cytosine-5-)-methyltransferase (EC 2.1.1.37), encoded by ank:AnaeK_3948.
- H2O + S-Adenosyl-homocysteine ⇌ S-Ribosylhomocysteine + Adenine in the cytosol. S-Adenosyl-L-homocysteine homocysteinylribohydrolase (EC 3.2.2.9), encoded by sau:SA1427.
- 5-Methylthioadenosine + H2O ⇌ 5-Methylthio-D-ribose + Adenine in the cytosol. 5'-methylthioadenosine nucleosidase (EC 3.2.2.16, 3.2.2.9), encoded by sau:SA1427.
- S-Ribosylhomocysteine → N-(3-Oxododecanoyl)homoserine lactone + Homocysteine in the cytosol. S-(5-deoxy-D-ribos-5-yl)-L-homocysteine homocysteine-lyase[(4S)-4,5-dihydroxypentan-2,3-dione-forming] (EC 4.4.1.21), encoded by sau:SA1936.
- 3-Mercaptolactate + NAD ⇌ NADH + H+ + Mercaptopyruvate in the cytosol. 3-Mercaptolactate:NAD+ oxidoreductase (EC 1.1.1.27), encoded by sau:SA2395 or sau:SA0232.
- Succinyl-CoA + L-Homoserine → CoA + O-Succinyl-L-homoserine in the cytosol. Homoserine O-Succinyltransferase (EC 2.3.1.46), encoded by sah:SaurJH1_0012.
- O-Succinyl-L-homoserine + H2O → NH3 + Succinate + H+ + 2-Oxobutyrate in the cytosol. METBALT-RXN (EC 2.5.1.48, 4.3.1.-), encoded by sau:SA0347.
- Acetyl-CoA + L-Homoserine → CoA + O-Acetyl-L-homoserine in the cytosol. Acetyl-CoA:L-homoserine O-acetyltransferase (EC 2.3.1.31), encoded by sah:SaurJH1_0012.